Cardiolipin Biosynthesis CL(11:0/13:0/a-15:0/i-22:0) (PW259920)

Organism: Mus musculus
Category: Metabolic
Propagated by homology from PW185420

Reactions among these elements
1. Dihydroxyacetone phosphate + NADH => Glycerol 3-phosphate + NAD; catalyst: Glycerol-3-phosphate dehydrogenase [NAD(+)], cytoplasmic (Gpd1)

Proteins
Glycerol-3-phosphate dehydrogenase [NAD(+)], cytoplasmic (Gpd1, P13707); Glycerol-3-phosphate dehydrogenase [NAD(+)], cytoplasmic (Gpd1, Q5DTS5); 1-Acyl-sn-glycerol-3-phosphate acyltransferase epsilon (Agpat5, Q9D1E8); 1-acyl-sn-glycerol-3-phosphate acyltransferase epsilon (Agpat5, Q8CGN6); Phosphatidate cytidylyltransferase 2 (Cds2, Q99L43); Phosphatidate cytidylyltransferase 2 (Cds2, Q6NSU1); CDP-diacylglycerol--glycerol-3-phosphate 3-phosphatidyltransferase, mitochondrial (Pgs1, Q8BHF7); CDP-diacylglycerol--glycerol-3-phosphate 3-phosphatidyltransferase, mitochondrial (Pgs1, Q8R4R7); Phosphatidylglycerophosphatase and protein-tyrosine phosphatase 1 (Ptpmt1, Q66GT5); Phosphatidylglycerophosphatase and protein-tyrosine phosphatase 1 (Ptpmt1, Q9D622); Glycerol-3-phosphate acyltransferase; Cardiolipin synthase

Genes in the diagram
Gpam, Crls1

Metabolites
CDP-DG(a-15:0/i-22:0); Coenzyme A; Cytidine monophosphate; Cytidine triphosphate; Dihydroxyacetone phosphate; Glycerol 3-phosphate; Hydrogen Ion; NAD; NADH; PG(16:0/16:0); Phosphate; Pyrophosphate; Tridecanoyl-CoA; Undecanoyl-CoA; Water

Summary
Cardiolipin (CL) is an important component of the inner mitochondrial membrane where it constitutes about 20% of the total lipid composition. It is essential for the optimal function of numerous enzymes that are involved in mitochondrial energy metabolism (Wikipedia). Cardiolipin biosynthesis occurs mainly in the mitochondria, but there also exists an alternative synthesis route for CDP-diacylglycerol that takes place in the endoplasmic reticulum. This second route may supplement this pathway. All membrane-localized enzymes are coloured dark green in the image. First, dihydroxyacetone phosphate (or glycerone phosphate) from glycolysis is used by the cytosolic enzyme glycerol-3-phosphate dehydrogenase [NAD(+)] to synthesize sn-glycerol 3-phosphate. Second, the mitochondrial outer membrane enzyme glycerol-3-phosphate acyltransferase esterifies an acyl-group to the sn-1 position of sn-glycerol 3-phosphate to form 1-acyl-sn-glycerol 3-phosphate (lysophosphatidic acid or LPA). Third, the enzyme 1-acyl-sn-glycerol-3-phosphate acyltransferase converts LPA into phosphatidic acid (PA or 1,2-diacyl-sn-glycerol 3-phosphate) by esterifying an acyl-group to the sn-2 position of the glycerol backbone. PA is then transferred to the inner mitochondrial membrane to continue cardiolipin synthesis. Fourth, magnesium-dependent phosphatidate cytidylyltransferase catalyzes the conversion of PA into CDP-diacylglycerol. Fifth, CDP-diacylglycerol--glycerol-3-phosphate 3-phosphatidyltransferase synthesizes phosphatidylglycerophosphate (PGP). Sixth, phosphatidylglycerophosphatase and protein-tyrosine phosphatase dephosphorylates PGP to form phosphatidylglycerol (PG). Last, cardiolipin synthase catalyzes the synthesis of cardiolipin by transferring a phosphatidyl group from a second CDP-diacylglycerol to PG. It requires a divalent metal cation cofactor.